Oxidative phosphorylation in Homo sapiens
Subsystem of blankName (saracardoso/Metabolic_Models), a genome-scale metabolic model of Homo sapiens. It holds 10 reactions and 100 genes.

1. MAR03975, EC 3.6.1.1
   H2O + PPi => H+ + 2 Pi  (endoplasmic reticulum)
   Genes: LHPP or PPA2 or PRUNE1 or PPA1
   Evidence: PMID 10542310, 16300924 Closed in the default model.

2. MAR03977, EC 3.6.1.1
   H2O + PPi => H+ + 2 Pi  (cytosol)
   Genes: LHPP or PPA2 or PRUNE1 or PPA1
   Evidence: PMID 10542310, 16300924 Closed in the default model.

3. MAR03979, EC 3.6.1.1
   H2O + PPi => H+ + 2 Pi  (peroxisome)
   Genes: LHPP or PPA2 or PRUNE1 or PPA1
   Evidence: PMID 10542310, 16300924 Closed in the default model.

4. MAR06911, EC 1.5.5.1
   FADH2 + ubiquinone => FAD + ubiquinol  (mitochondria)
   Genes: ETFB or ETFA or SDHC or ETFDH Closed in the default model.

5. MAR06912, EC 3.6.1.1
   H2O + PPi => H+ + 2 Pi  (mitochondria)
   Genes: LHPP or PPA2 or PRUNE1 or PPA1
   Evidence: PMID 10542310, 16300924 Closed in the default model.

6. MAR06916, EC 3.6.1.3, 3.6.1.5, 3.6.3.1, 3.6.3.10, 3.6.3.14, 3.6.3.8, 3.6.3.9, 3.6.4.3, 3.6.4.4, 3.6.4.6, 3.6.4.12, 3.6.4.13
   ADP [mitochondria] + Pi [mitochondria] + 3 H+ [inner mitochondria] => ATP [mitochondria] + 2 H+ [mitochondria] + H2O [mitochondria]
   Genes: ATP5F1D and ATP5F1B and ATP5PB and ATP5F1E and ATP5MC2 and ATP5F1A and ATP5MC3 and ATP5PF and ATP5MJ and ATP5MC1 and ATP5F1C and ATP5MG and ATP5PD and ATP5ME and ATP5MK and MT-ATP6 and MT-ATP8 and ATP5MF and ATP5PO
   Evidence: PMID 2687158

7. MAR06921, EC 1.6.5.3
   5 H+ [mitochondria] + NADH [mitochondria] + ubiquinone [mitochondria] => NAD+ [mitochondria] + ubiquinol [mitochondria] + 4 H+ [inner mitochondria]
   Genes: NDUFAB1 and NDUFS1 and NDUFB4 and NDUFB2 and NDUFB7 and NDUFC1 and NDUFS8 and NDUFS7 and NDUFB3 and NDUFA8 and NDUFA1 and NDUFA5 and NDUFA10 and NDUFA2 and NDUFB5 and NDUFA9 and NDUFB10 and NDUFS6 and NDUFB11 and NDUFB9 and NDUFC2 and NDUFS2 and NDUFV3 and NDUFS4 and NDUFB6 and NDUFB8 and NDUFV1 and NDUFS5 and NDUFA3 and NDUFA11 and NDUFV2 and NDUFB1 and NDUFA12 and NDUFA6 and NDUFA13 and COXFA4 and MT-ND6 and MT-ND2 and MT-ND5 and MT-ND3 and MT-ND4 and MT-ND1 and MT-ND4L and NDUFS3
   Evidence: PMID 8443209

8. MAR06914, EC 1.9.3.1
   4 ferrocytochrome C [mitochondria] + 8 H+ [mitochondria] + O2 [mitochondria] => 4 ferricytochrome C [mitochondria] + 2 H2O [mitochondria] + 4 H+ [inner mitochondria]
   Genes: COX6A1 and COX7A2 and COX6B1 and COX7C and COX4I2 and COX4I1 and COX7B and COX5B and COX6A2 and COX6B2 and COX7A1 and COX6C and COX7B2 and COX8A and COX5A and COX8C and MT-CO2 and MT-CO1 and MT-CO3
   Evidence: PMID 3030416 Closed in the default model.

9. MAR06918, EC 1.10.2.2
   2 ferricytochrome C [mitochondria] + 2 H+ [mitochondria] + ubiquinol [mitochondria] => 2 ferrocytochrome C [mitochondria] + ubiquinone [mitochondria] + 4 H+ [inner mitochondria]
   Genes: UQCRC1 and UQCR11 and UQCRC2 and UQCRB and UQCRQ and UQCRFS1 and UQCRH and CYC1 and UQCR10 and MT-CYB
   Evidence: PMID 459885

10. CYOOm3i (MAR13081)
   4 ferrocytochrome C [mitochondria] + 7.92 H+ [mitochondria] + O2 [mitochondria] => 4 ferricytochrome C [mitochondria] + 1.96 H2O [mitochondria] + 0.02 O2- [mitochondria] + 4 H+ [inner mitochondria]
   Genes: COX6A1 and COX7A2 and COX6B1 and COX7C and COX4I2 and COX4I1 and COX7B and COX5B and COX6A2 and COX6B2 and COX7A1 and COX6C and COX7B2 and COX8A and COX5A and COX8C and MT-CO2 and MT-CO1 and MT-CO3